modelKMX_COL (edkerk/pcSecYeastSpecies): Reactions with no subsystem (part 12 of 107)
Organism: an organism or community that the file does not name
17128 reactions and 738 genes.

reaction | equation | compartment | EC | gene rule | PMID
r_KLMA_10289_peptide_translation | 1013 ATP + 2026 H2O + 1013 GTP + 36 Val-tRNA(Val) + 50 Ile-tRNA(Ile) + 75 Leu-tRNA(Leu) + 16 Trp-tRNA(Trp) + 8 Met-tRNA(Met) + 6 Cys-tRNA(Cys) + 18 His-tRNA(His) + 23 Tyr-tRNA(Tyr) + 19 Ala-tRNA(Ala) + 28 Asn-tRNA(Asn) + 13 Gln-tRNA(Gln) + 18 Gly-tRNA(Gly) + 19 Lys-tRNA(Lys) + 34 Phe-tRNA(Phe) + 25 Pro-tRNA(Pro) + 39 Ser-tRNA(Ser) + 31 Thr-tRNA(Thr) + 14 Asp-tRNA(Asp) + 12 s_0428 + 22 s_0748 → 2026 H+ + 1013 ADP + 2026 phosphate + 1013 GDP + 36 tRNA(Val), cytoplasmic + 50 tRNA(Ile), cytoplasmic + 75 tRNA(Leu), cytoplasmic + 16 tRNA(Trp), cytoplasmic + 8 tRNA(Met), cytoplasmic + 6 tRNA(Cys), cytoplasmic + 18 tRNA(His), cytoplasmic + 23 tRNA(Tyr), cytoplasmic + 19 tRNA(Ala), cytoplasmic + 28 tRNA(Asn), cytoplasmic + 13 tRNA(Gln), cytoplasmic + 18 tRNA(Gly), cytoplasmic + 19 tRNA(Lys), cytoplasmic + 34 tRNA(Phe), cytoplasmic + 25 tRNA(Pro), cytoplasmic + 39 tRNA(Ser), cytoplasmic + 31 tRNA(Thr), cytoplasmic + 14 tRNA(Asp), cytoplasmic + KLMA 10289 peptide + 12 s_1583 + 22 s_1591 | cytoplasm | - | - | -
KLMA_10289 signal peptide recognition | KLMA 10289 peptide → KLMA 10289 translocate 1 | cytoplasm | - | - | -
KLMA_10289 signal peptide recognition | KLMA 10289 translocate 1 → KLMA 10289 translocate 2 | cytoplasm | - | - | -
Biding of KLMA_10289-SRPC-SRC to the translocator SEC61C SRCPC and SRC dissociation | 2 H2O + 2 GTP + KLMA 10289 translocate 2 → H+ + 2 phosphate + 2 GDP + KLMA 10289 translocate 3 | cytoplasm | - | - | -
Biding of KLMA_10289-SRPC-SRC to the translocator SEC61C alternative SRCPC and SRC dissociation | 2 H2O + 2 GTP + KLMA 10289 translocate 2 → H+ + 2 phosphate + 2 GDP + KLMA 10289 translocate 3 | cytoplasm | - | - | -
r_KLMA_10294_peptide_translation | 433 ATP + 866 H2O + 433 GTP + 15 Val-tRNA(Val) + 19 Ile-tRNA(Ile) + 17 Leu-tRNA(Leu) + 3 Trp-tRNA(Trp) + 5 Met-tRNA(Met) + 2 Cys-tRNA(Cys) + 4 His-tRNA(His) + 9 Tyr-tRNA(Tyr) + 13 Ala-tRNA(Ala) + 7 Asn-tRNA(Asn) + 11 Gln-tRNA(Gln) + 12 Gly-tRNA(Gly) + 18 Lys-tRNA(Lys) + 8 Phe-tRNA(Phe) + 9 Pro-tRNA(Pro) + 7 Ser-tRNA(Ser) + 12 Thr-tRNA(Thr) + 17 Asp-tRNA(Asp) + 10 s_0428 + 18 s_0748 → 866 H+ + 433 ADP + 866 phosphate + 433 GDP + 15 tRNA(Val), cytoplasmic + 19 tRNA(Ile), cytoplasmic + 17 tRNA(Leu), cytoplasmic + 3 tRNA(Trp), cytoplasmic + 5 tRNA(Met), cytoplasmic + 2 tRNA(Cys), cytoplasmic + 4 tRNA(His), cytoplasmic + 9 tRNA(Tyr), cytoplasmic + 13 tRNA(Ala), cytoplasmic + 7 tRNA(Asn), cytoplasmic + 11 tRNA(Gln), cytoplasmic + 12 tRNA(Gly), cytoplasmic + 18 tRNA(Lys), cytoplasmic + 8 tRNA(Phe), cytoplasmic + 9 tRNA(Pro), cytoplasmic + 7 tRNA(Ser), cytoplasmic + 12 tRNA(Thr), cytoplasmic + 17 tRNA(Asp), cytoplasmic + KLMA 10294 peptide + 10 s_1583 + 18 s_1591 | cytoplasm | - | - | -
KLMA_10294 folding into c | KLMA 10294 peptide → KLMA 10294 folding | cytoplasm | - | - | -
r_0450_2_complex_formation | KLMA 10294 folding → r 0450 2 complex | cytoplasm | - | - | -
r_0472_1_complex_formation | KLMA 10294 folding → r 0472 1 complex | cytoplasm | - | - | -
r_0475_2_complex_formation | KLMA 10294 folding → r 0475 2 complex | cytoplasm | - | - | -
r_0493_1_complex_formation | KLMA 10294 folding → r 0493 1 complex | cytoplasm | - | - | -
KLMA_10294 Misfolding | KLMA 10294 folding → KLMA 10294 misfolding | cytoplasm | - | - | -
KLMA_10294 Misfolding | KLMA 10294 misfolding → KLMA 10294 subunit | cytoplasm | - | - | -
r_KLMA_10294_subunit_degradation | 279 ATP + 279 H2O + KLMA 10294 subunit → 279 H+ + 279 ADP + 279 phosphate + 12 L-glycine + 7 L-serine + 18 L-glutamate + 11 L-glutamine + 17 L-aspartate + 13 L-alanine + 7 L-asparagine + 10 L-arginine + 12 L-threonine + 2 L-cysteine + 3 L-tryptophan + 5 L-methionine + 17 L-leucine + 15 L-valine + 19 L-isoleucine + 18 L-lysine + 9 L-proline + 4 L-histidine + 8 L-phenylalanine + 9 L-tyrosine | cytoplasm | - | - | -
r_KLMA_10295_peptide_translation | 951 ATP + 1902 H2O + 951 GTP + 43 Val-tRNA(Val) + 44 Ile-tRNA(Ile) + 54 Leu-tRNA(Leu) + 11 Trp-tRNA(Trp) + 13 Met-tRNA(Met) + 12 Cys-tRNA(Cys) + 4 His-tRNA(His) + 26 Tyr-tRNA(Tyr) + 30 Ala-tRNA(Ala) + 13 Asn-tRNA(Asn) + 11 Gln-tRNA(Gln) + 44 Gly-tRNA(Gly) + 29 Lys-tRNA(Lys) + 21 Phe-tRNA(Phe) + 14 Pro-tRNA(Pro) + 43 Ser-tRNA(Ser) + 20 Thr-tRNA(Thr) + 14 Asp-tRNA(Asp) + 12 s_0428 + 17 s_0748 → 1902 H+ + 951 ADP + 1902 phosphate + 951 GDP + 43 tRNA(Val), cytoplasmic + 44 tRNA(Ile), cytoplasmic + 54 tRNA(Leu), cytoplasmic + 11 tRNA(Trp), cytoplasmic + 13 tRNA(Met), cytoplasmic + 12 tRNA(Cys), cytoplasmic + 4 tRNA(His), cytoplasmic + 26 tRNA(Tyr), cytoplasmic + 30 tRNA(Ala), cytoplasmic + 13 tRNA(Asn), cytoplasmic + 11 tRNA(Gln), cytoplasmic + 44 tRNA(Gly), cytoplasmic + 29 tRNA(Lys), cytoplasmic + 21 tRNA(Phe), cytoplasmic + 14 tRNA(Pro), cytoplasmic + 43 tRNA(Ser), cytoplasmic + 20 tRNA(Thr), cytoplasmic + 14 tRNA(Asp), cytoplasmic + KLMA 10295 peptide + 12 s_1583 + 17 s_1591 | cytoplasm | - | - | -
KLMA_10295 signal peptide recognition | KLMA 10295 peptide → KLMA 10295 translocate 1 | cytoplasm | - | - | -
KLMA_10295 signal peptide recognition | KLMA 10295 translocate 1 → KLMA 10295 translocate 2 | cytoplasm | - | - | -
Biding of KLMA_10295-SRPC-SRC to the translocator SEC61C SRCPC and SRC dissociation | 2 H2O + 2 GTP + KLMA 10295 translocate 2 → H+ + 2 phosphate + 2 GDP + KLMA 10295 translocate 3 | cytoplasm | - | - | -
Biding of KLMA_10295-SRPC-SRC to the translocator SEC61C alternative SRCPC and SRC dissociation | 2 H2O + 2 GTP + KLMA 10295 translocate 2 → H+ + 2 phosphate + 2 GDP + KLMA 10295 translocate 3 | cytoplasm | - | - | -
r_KLMA_10297_peptide_translation | 679 ATP + 1358 H2O + 679 GTP + 24 Val-tRNA(Val) + 19 Ile-tRNA(Ile) + 36 Leu-tRNA(Leu) + 4 Trp-tRNA(Trp) + 7 Met-tRNA(Met) + 5 Cys-tRNA(Cys) + 9 His-tRNA(His) + 12 Tyr-tRNA(Tyr) + 20 Ala-tRNA(Ala) + 16 Asn-tRNA(Asn) + 8 Gln-tRNA(Gln) + 23 Gly-tRNA(Gly) + 19 Lys-tRNA(Lys) + 19 Phe-tRNA(Phe) + 17 Pro-tRNA(Pro) + 25 Ser-tRNA(Ser) + 22 Thr-tRNA(Thr) + 30 Asp-tRNA(Asp) + 6 s_0428 + 18 s_0748 → 1358 H+ + 679 ADP + 1358 phosphate + 679 GDP + 24 tRNA(Val), cytoplasmic + 19 tRNA(Ile), cytoplasmic + 36 tRNA(Leu), cytoplasmic + 4 tRNA(Trp), cytoplasmic + 7 tRNA(Met), cytoplasmic + 5 tRNA(Cys), cytoplasmic + 9 tRNA(His), cytoplasmic + 12 tRNA(Tyr), cytoplasmic + 20 tRNA(Ala), cytoplasmic + 16 tRNA(Asn), cytoplasmic + 8 tRNA(Gln), cytoplasmic + 23 tRNA(Gly), cytoplasmic + 19 tRNA(Lys), cytoplasmic + 19 tRNA(Phe), cytoplasmic + 17 tRNA(Pro), cytoplasmic + 25 tRNA(Ser), cytoplasmic + 22 tRNA(Thr), cytoplasmic + 30 tRNA(Asp), cytoplasmic + KLMA 10297 peptide + 6 s_1583 + 18 s_1591 | cytoplasm | - | - | -
KLMA_10297 folding into c | KLMA 10297 peptide → KLMA 10297 folding | cytoplasm | - | - | -
r_0545_complex_formation | KLMA 10297 folding → r 0545 complex | cytoplasm | - | - | -
r_0959_complex_formation | KLMA 10297 folding → r 0959 complex | cytoplasm | - | - | -
r_0969_complex_formation | KLMA 10297 folding → r 0969 complex | cytoplasm | - | - | -
KLMA_10297 Misfolding | KLMA 10297 folding → KLMA 10297 misfolding | cytoplasm | - | - | -
KLMA_10297 Misfolding | KLMA 10297 misfolding → KLMA 10297 subunit | cytoplasm | - | - | -
r_KLMA_10297_subunit_degradation | 439 ATP + 439 H2O + KLMA 10297 subunit → 439 H+ + 439 ADP + 439 phosphate + 23 L-glycine + 25 L-serine + 18 L-glutamate + 8 L-glutamine + 30 L-aspartate + 20 L-alanine + 16 L-asparagine + 6 L-arginine + 22 L-threonine + 5 L-cysteine + 4 L-tryptophan + 7 L-methionine + 36 L-leucine + 24 L-valine + 19 L-isoleucine + 19 L-lysine + 17 L-proline + 9 L-histidine + 19 L-phenylalanine + 12 L-tyrosine | cytoplasm | - | - | -
r_KLMA_10298_peptide_translation | 1031 ATP + 2062 H2O + 1031 GTP + 27 Val-tRNA(Val) + 44 Ile-tRNA(Ile) + 62 Leu-tRNA(Leu) + 9 Trp-tRNA(Trp) + 14 Met-tRNA(Met) + 7 Cys-tRNA(Cys) + 7 His-tRNA(His) + 22 Tyr-tRNA(Tyr) + 24 Ala-tRNA(Ala) + 30 Asn-tRNA(Asn) + 21 Gln-tRNA(Gln) + 28 Gly-tRNA(Gly) + 41 Lys-tRNA(Lys) + 22 Phe-tRNA(Phe) + 24 Pro-tRNA(Pro) + 30 Ser-tRNA(Ser) + 29 Thr-tRNA(Thr) + 23 Asp-tRNA(Asp) + 21 s_0428 + 30 s_0748 → 2062 H+ + 1031 ADP + 2062 phosphate + 1031 GDP + 27 tRNA(Val), cytoplasmic + 44 tRNA(Ile), cytoplasmic + 62 tRNA(Leu), cytoplasmic + 9 tRNA(Trp), cytoplasmic + 14 tRNA(Met), cytoplasmic + 7 tRNA(Cys), cytoplasmic + 7 tRNA(His), cytoplasmic + 22 tRNA(Tyr), cytoplasmic + 24 tRNA(Ala), cytoplasmic + 30 tRNA(Asn), cytoplasmic + 21 tRNA(Gln), cytoplasmic + 28 tRNA(Gly), cytoplasmic + 41 tRNA(Lys), cytoplasmic + 22 tRNA(Phe), cytoplasmic + 24 tRNA(Pro), cytoplasmic + 30 tRNA(Ser), cytoplasmic + 29 tRNA(Thr), cytoplasmic + 23 tRNA(Asp), cytoplasmic + KLMA 10298 peptide + 21 s_1583 + 30 s_1591 | cytoplasm | - | - | -
KLMA_10298 signal peptide recognition | KLMA 10298 peptide → KLMA 10298 translocate 1 | cytoplasm | - | - | -
KLMA_10298 signal peptide recognition | KLMA 10298 translocate 1 → KLMA 10298 translocate 2 | cytoplasm | - | - | -
Biding of KLMA_10298-SRPC-SRC to the translocator SEC61C SRCPC and SRC dissociation | 2 H2O + 2 GTP + KLMA 10298 translocate 2 → H+ + 2 phosphate + 2 GDP + KLMA 10298 translocate 3 | cytoplasm | - | - | -
Biding of KLMA_10298-SRPC-SRC to the translocator SEC61C alternative SRCPC and SRC dissociation | 2 H2O + 2 GTP + KLMA 10298 translocate 2 → H+ + 2 phosphate + 2 GDP + KLMA 10298 translocate 3 | cytoplasm | - | - | -
r_KLMA_10305_peptide_translation | 463 ATP + 926 H2O + 463 GTP + 15 Val-tRNA(Val) + 17 Ile-tRNA(Ile) + 19 Leu-tRNA(Leu) + 6 Met-tRNA(Met) + 3 Cys-tRNA(Cys) + 8 His-tRNA(His) + 7 Tyr-tRNA(Tyr) + 14 Ala-tRNA(Ala) + 16 Asn-tRNA(Asn) + 12 Gln-tRNA(Gln) + 14 Gly-tRNA(Gly) + 12 Lys-tRNA(Lys) + 10 Phe-tRNA(Phe) + 2 Pro-tRNA(Pro) + 13 Ser-tRNA(Ser) + 12 Thr-tRNA(Thr) + 20 Asp-tRNA(Asp) + 17 s_0428 + 14 s_0748 → 926 H+ + 463 ADP + 926 phosphate + 463 GDP + 15 tRNA(Val), cytoplasmic + 17 tRNA(Ile), cytoplasmic + 19 tRNA(Leu), cytoplasmic + 6 tRNA(Met), cytoplasmic + 3 tRNA(Cys), cytoplasmic + 8 tRNA(His), cytoplasmic + 7 tRNA(Tyr), cytoplasmic + 14 tRNA(Ala), cytoplasmic + 16 tRNA(Asn), cytoplasmic + 12 tRNA(Gln), cytoplasmic + 14 tRNA(Gly), cytoplasmic + 12 tRNA(Lys), cytoplasmic + 10 tRNA(Phe), cytoplasmic + 2 tRNA(Pro), cytoplasmic + 13 tRNA(Ser), cytoplasmic + 12 tRNA(Thr), cytoplasmic + 20 tRNA(Asp), cytoplasmic + KLMA 10305 peptide + 17 s_1583 + 14 s_1591 | cytoplasm | - | - | -
KLMA_10305 folding into c | KLMA 10305 peptide → KLMA 10305 folding | cytoplasm | - | - | -
r_0024_4_fwd_complex_formation | KLMA 10305 folding → r 0024 4 fwd complex | cytoplasm | - | - | -
r_0024_4_rvs_complex_formation | KLMA 10305 folding → r 0024 4 rvs complex | cytoplasm | - | - | -
KLMA_10305 Misfolding | KLMA 10305 folding → KLMA 10305 misfolding | cytoplasm | - | - | -
KLMA_10305 Misfolding | KLMA 10305 misfolding → KLMA 10305 subunit | cytoplasm | - | - | -
r_KLMA_10305_subunit_degradation | 299 ATP + 299 H2O + KLMA 10305 subunit → 299 H+ + 299 ADP + 299 phosphate + 14 L-glycine + 13 L-serine + 14 L-glutamate + 12 L-glutamine + 20 L-aspartate + 14 L-alanine + 16 L-asparagine + 17 L-arginine + 12 L-threonine + 3 L-cysteine + 6 L-methionine + 19 L-leucine + 15 L-valine + 17 L-isoleucine + 12 L-lysine + 2 L-proline + 8 L-histidine + 10 L-phenylalanine + 7 L-tyrosine | cytoplasm | - | - | -
r_KLMA_10311_peptide_translation | 1027 ATP + 2054 H2O + 1027 GTP + 38 Val-tRNA(Val) + 47 Ile-tRNA(Ile) + 70 Leu-tRNA(Leu) + 3 Trp-tRNA(Trp) + 10 Met-tRNA(Met) + 12 Cys-tRNA(Cys) + 8 His-tRNA(His) + 25 Tyr-tRNA(Tyr) + 29 Ala-tRNA(Ala) + 15 Asn-tRNA(Asn) + 14 Gln-tRNA(Gln) + 37 Gly-tRNA(Gly) + 22 Lys-tRNA(Lys) + 38 Phe-tRNA(Phe) + 22 Pro-tRNA(Pro) + 37 Ser-tRNA(Ser) + 34 Thr-tRNA(Thr) + 18 Asp-tRNA(Asp) + 14 s_0428 + 20 s_0748 → 2054 H+ + 1027 ADP + 2054 phosphate + 1027 GDP + 38 tRNA(Val), cytoplasmic + 47 tRNA(Ile), cytoplasmic + 70 tRNA(Leu), cytoplasmic + 3 tRNA(Trp), cytoplasmic + 10 tRNA(Met), cytoplasmic + 12 tRNA(Cys), cytoplasmic + 8 tRNA(His), cytoplasmic + 25 tRNA(Tyr), cytoplasmic + 29 tRNA(Ala), cytoplasmic + 15 tRNA(Asn), cytoplasmic + 14 tRNA(Gln), cytoplasmic + 37 tRNA(Gly), cytoplasmic + 22 tRNA(Lys), cytoplasmic + 38 tRNA(Phe), cytoplasmic + 22 tRNA(Pro), cytoplasmic + 37 tRNA(Ser), cytoplasmic + 34 tRNA(Thr), cytoplasmic + 18 tRNA(Asp), cytoplasmic + KLMA 10311 peptide + 14 s_1583 + 20 s_1591 | cytoplasm | - | - | -
KLMA_10311 signal peptide recognition | KLMA 10311 peptide → KLMA 10311 translocate 1 | cytoplasm | - | - | -
KLMA_10311 signal peptide recognition | KLMA 10311 translocate 1 → KLMA 10311 translocate 2 | cytoplasm | - | - | -
Biding of KLMA_10311-SRPC-SRC to the translocator SEC61C SRCPC and SRC dissociation | 2 H2O + 2 GTP + KLMA 10311 translocate 2 → H+ + 2 phosphate + 2 GDP + KLMA 10311 translocate 3 | cytoplasm | - | - | -
Biding of KLMA_10311-SRPC-SRC to the translocator SEC61C alternative SRCPC and SRC dissociation | 2 H2O + 2 GTP + KLMA 10311 translocate 2 → H+ + 2 phosphate + 2 GDP + KLMA 10311 translocate 3 | cytoplasm | - | - | -
r_KLMA_10313_peptide_translation | 901 ATP + 1802 H2O + 901 GTP + 26 Val-tRNA(Val) + 38 Ile-tRNA(Ile) + 47 Leu-tRNA(Leu) + 4 Trp-tRNA(Trp) + 7 Met-tRNA(Met) + 5 Cys-tRNA(Cys) + 11 His-tRNA(His) + 17 Tyr-tRNA(Tyr) + 31 Ala-tRNA(Ala) + 26 Asn-tRNA(Asn) + 15 Gln-tRNA(Gln) + 26 Gly-tRNA(Gly) + 25 Lys-tRNA(Lys) + 14 Phe-tRNA(Phe) + 18 Pro-tRNA(Pro) + 40 Ser-tRNA(Ser) + 28 Thr-tRNA(Thr) + 22 Asp-tRNA(Asp) + 17 s_0428 + 33 s_0748 → 1802 H+ + 901 ADP + 1802 phosphate + 901 GDP + 26 tRNA(Val), cytoplasmic + 38 tRNA(Ile), cytoplasmic + 47 tRNA(Leu), cytoplasmic + 4 tRNA(Trp), cytoplasmic + 7 tRNA(Met), cytoplasmic + 5 tRNA(Cys), cytoplasmic + 11 tRNA(His), cytoplasmic + 17 tRNA(Tyr), cytoplasmic + 31 tRNA(Ala), cytoplasmic + 26 tRNA(Asn), cytoplasmic + 15 tRNA(Gln), cytoplasmic + 26 tRNA(Gly), cytoplasmic + 25 tRNA(Lys), cytoplasmic + 14 tRNA(Phe), cytoplasmic + 18 tRNA(Pro), cytoplasmic + 40 tRNA(Ser), cytoplasmic + 28 tRNA(Thr), cytoplasmic + 22 tRNA(Asp), cytoplasmic + KLMA 10313 peptide + 17 s_1583 + 33 s_1591 | cytoplasm | - | - | -
KLMA_10313 folding into c | KLMA 10313 peptide → KLMA 10313 folding | cytoplasm | - | - | -
r_1061_complex_formation | KLMA 10313 folding → r 1061 complex | cytoplasm | - | - | -
KLMA_10313 Misfolding | KLMA 10313 folding → KLMA 10313 misfolding | cytoplasm | - | - | -
KLMA_10313 Misfolding | KLMA 10313 misfolding → KLMA 10313 subunit | cytoplasm | - | - | -
r_KLMA_10313_subunit_degradation | 583 ATP + 583 H2O + KLMA 10313 subunit → 583 H+ + 583 ADP + 583 phosphate + 26 L-glycine + 40 L-serine + 33 L-glutamate + 15 L-glutamine + 22 L-aspartate + 31 L-alanine + 26 L-asparagine + 17 L-arginine + 28 L-threonine + 5 L-cysteine + 4 L-tryptophan + 7 L-methionine + 47 L-leucine + 26 L-valine + 38 L-isoleucine + 25 L-lysine + 18 L-proline + 11 L-histidine + 14 L-phenylalanine + 17 L-tyrosine | cytoplasm | - | - | -
r_KLMA_10316_peptide_translation | 525 ATP + 1050 H2O + 525 GTP + 15 Val-tRNA(Val) + 23 Ile-tRNA(Ile) + 26 Leu-tRNA(Leu) + Trp-tRNA(Trp) + 4 Met-tRNA(Met) + Cys-tRNA(Cys) + 5 His-tRNA(His) + 11 Tyr-tRNA(Tyr) + 7 Ala-tRNA(Ala) + 17 Asn-tRNA(Asn) + 5 Gln-tRNA(Gln) + 15 Gly-tRNA(Gly) + 23 Lys-tRNA(Lys) + 15 Phe-tRNA(Phe) + 14 Pro-tRNA(Pro) + 15 Ser-tRNA(Ser) + 22 Thr-tRNA(Thr) + 11 Asp-tRNA(Asp) + 10 s_0428 + 22 s_0748 → 1050 H+ + 525 ADP + 1050 phosphate + 525 GDP + 15 tRNA(Val), cytoplasmic + 23 tRNA(Ile), cytoplasmic + 26 tRNA(Leu), cytoplasmic + tRNA(Trp), cytoplasmic + 4 tRNA(Met), cytoplasmic + tRNA(Cys), cytoplasmic + 5 tRNA(His), cytoplasmic + 11 tRNA(Tyr), cytoplasmic + 7 tRNA(Ala), cytoplasmic + 17 tRNA(Asn), cytoplasmic + 5 tRNA(Gln), cytoplasmic + 15 tRNA(Gly), cytoplasmic + 23 tRNA(Lys), cytoplasmic + 15 tRNA(Phe), cytoplasmic + 14 tRNA(Pro), cytoplasmic + 15 tRNA(Ser), cytoplasmic + 22 tRNA(Thr), cytoplasmic + 11 tRNA(Asp), cytoplasmic + KLMA 10316 peptide + 10 s_1583 + 22 s_1591 | cytoplasm | - | - | -
KLMA_10316 folding into c | KLMA 10316 peptide → KLMA 10316 folding | cytoplasm | - | - | -
r_1030_fwd_complex_formation | KLMA 10316 folding → r 1030 fwd complex | cytoplasm | - | - | -
r_1030_rvs_complex_formation | KLMA 10316 folding → r 1030 rvs complex | cytoplasm | - | - | -
KLMA_10316 Misfolding | KLMA 10316 folding → KLMA 10316 misfolding | cytoplasm | - | - | -
KLMA_10316 Misfolding | KLMA 10316 misfolding → KLMA 10316 subunit | cytoplasm | - | - | -
r_KLMA_10316_subunit_degradation | 339 ATP + 339 H2O + KLMA 10316 subunit → 339 H+ + 339 ADP + 339 phosphate + 15 L-glycine + 15 L-serine + 22 L-glutamate + 5 L-glutamine + 11 L-aspartate + 7 L-alanine + 17 L-asparagine + 10 L-arginine + 22 L-threonine + L-cysteine + L-tryptophan + 4 L-methionine + 26 L-leucine + 15 L-valine + 23 L-isoleucine + 23 L-lysine + 14 L-proline + 5 L-histidine + 15 L-phenylalanine + 11 L-tyrosine | cytoplasm | - | - | -
r_KLMA_10317_peptide_translation | 1051 ATP + 2102 H2O + 1051 GTP + 46 Val-tRNA(Val) + 40 Ile-tRNA(Ile) + 45 Leu-tRNA(Leu) + 7 Trp-tRNA(Trp) + 10 Met-tRNA(Met) + 6 Cys-tRNA(Cys) + 16 His-tRNA(His) + 13 Tyr-tRNA(Tyr) + 35 Ala-tRNA(Ala) + 20 Asn-tRNA(Asn) + 15 Gln-tRNA(Gln) + 40 Gly-tRNA(Gly) + 34 Lys-tRNA(Lys) + 23 Phe-tRNA(Phe) + 26 Pro-tRNA(Pro) + 24 Ser-tRNA(Ser) + 31 Thr-tRNA(Thr) + 30 Asp-tRNA(Asp) + 24 s_0428 + 40 s_0748 → 2102 H+ + 1051 ADP + 2102 phosphate + 1051 GDP + 46 tRNA(Val), cytoplasmic + 40 tRNA(Ile), cytoplasmic + 45 tRNA(Leu), cytoplasmic + 7 tRNA(Trp), cytoplasmic + 10 tRNA(Met), cytoplasmic + 6 tRNA(Cys), cytoplasmic + 16 tRNA(His), cytoplasmic + 13 tRNA(Tyr), cytoplasmic + 35 tRNA(Ala), cytoplasmic + 20 tRNA(Asn), cytoplasmic + 15 tRNA(Gln), cytoplasmic + 40 tRNA(Gly), cytoplasmic + 34 tRNA(Lys), cytoplasmic + 23 tRNA(Phe), cytoplasmic + 26 tRNA(Pro), cytoplasmic + 24 tRNA(Ser), cytoplasmic + 31 tRNA(Thr), cytoplasmic + 30 tRNA(Asp), cytoplasmic + KLMA 10317 peptide + 24 s_1583 + 40 s_1591 | cytoplasm | - | - | -
KLMA_10317 folding into c | KLMA 10317 peptide → KLMA 10317 folding | cytoplasm | - | - | -
r_0476_complex_formation | KLMA 10317 folding → r 0476 complex | cytoplasm | - | - | -
r_0477_complex_formation | KLMA 10317 folding → r 0477 complex | cytoplasm | - | - | -
KLMA_10317 Misfolding | KLMA 10317 folding → KLMA 10317 misfolding | cytoplasm | - | - | -
KLMA_10317 Misfolding | KLMA 10317 misfolding → KLMA 10317 subunit | cytoplasm | - | - | -
r_KLMA_10317_subunit_degradation | 681 ATP + 681 H2O + KLMA 10317 subunit → 681 H+ + 681 ADP + 681 phosphate + 40 L-glycine + 24 L-serine + 40 L-glutamate + 15 L-glutamine + 30 L-aspartate + 35 L-alanine + 20 L-asparagine + 24 L-arginine + 31 L-threonine + 6 L-cysteine + 7 L-tryptophan + 10 L-methionine + 45 L-leucine + 46 L-valine + 40 L-isoleucine + 34 L-lysine + 26 L-proline + 16 L-histidine + 23 L-phenylalanine + 13 L-tyrosine | cytoplasm | - | - | -
r_KLMA_10331_peptide_translation | 601 ATP + 1202 H2O + 601 GTP + 18 Val-tRNA(Val) + 18 Ile-tRNA(Ile) + 29 Leu-tRNA(Leu) + 4 Trp-tRNA(Trp) + 6 Met-tRNA(Met) + 4 Cys-tRNA(Cys) + 10 His-tRNA(His) + 7 Tyr-tRNA(Tyr) + 26 Ala-tRNA(Ala) + 13 Asn-tRNA(Asn) + 11 Gln-tRNA(Gln) + 15 Gly-tRNA(Gly) + 22 Lys-tRNA(Lys) + 11 Phe-tRNA(Phe) + 19 Pro-tRNA(Pro) + 19 Ser-tRNA(Ser) + 18 Thr-tRNA(Thr) + 16 Asp-tRNA(Asp) + 11 s_0428 + 23 s_0748 → 1202 H+ + 601 ADP + 1202 phosphate + 601 GDP + 18 tRNA(Val), cytoplasmic + 18 tRNA(Ile), cytoplasmic + 29 tRNA(Leu), cytoplasmic + 4 tRNA(Trp), cytoplasmic + 6 tRNA(Met), cytoplasmic + 4 tRNA(Cys), cytoplasmic + 10 tRNA(His), cytoplasmic + 7 tRNA(Tyr), cytoplasmic + 26 tRNA(Ala), cytoplasmic + 13 tRNA(Asn), cytoplasmic + 11 tRNA(Gln), cytoplasmic + 15 tRNA(Gly), cytoplasmic + 22 tRNA(Lys), cytoplasmic + 11 tRNA(Phe), cytoplasmic + 19 tRNA(Pro), cytoplasmic + 19 tRNA(Ser), cytoplasmic + 18 tRNA(Thr), cytoplasmic + 16 tRNA(Asp), cytoplasmic + KLMA 10331 peptide + 11 s_1583 + 23 s_1591 | cytoplasm | - | - | -
KLMA_10331 folding into c | KLMA 10331 peptide → KLMA 10331 folding | cytoplasm | - | - | -
r_0056_2_complex_formation | KLMA 10331 folding → r 0056 2 complex | cytoplasm | - | - | -
r_0067_2_complex_formation | KLMA 10331 folding → r 0067 2 complex | cytoplasm | - | - | -
KLMA_10331 Misfolding | KLMA 10331 folding → KLMA 10331 misfolding | cytoplasm | - | - | -
KLMA_10331 Misfolding | KLMA 10331 misfolding → KLMA 10331 subunit | cytoplasm | - | - | -
r_KLMA_10331_subunit_degradation | 388 ATP + 388 H2O + KLMA 10331 subunit → 388 H+ + 388 ADP + 388 phosphate + 15 L-glycine + 19 L-serine + 23 L-glutamate + 11 L-glutamine + 16 L-aspartate + 26 L-alanine + 13 L-asparagine + 11 L-arginine + 18 L-threonine + 4 L-cysteine + 4 L-tryptophan + 6 L-methionine + 29 L-leucine + 18 L-valine + 18 L-isoleucine + 22 L-lysine + 19 L-proline + 10 L-histidine + 11 L-phenylalanine + 7 L-tyrosine | cytoplasm | - | - | -
r_KLMA_10336_peptide_translation | 851 ATP + 1702 H2O + 851 GTP + 34 Val-tRNA(Val) + 28 Ile-tRNA(Ile) + 36 Leu-tRNA(Leu) + Trp-tRNA(Trp) + 11 Met-tRNA(Met) + 6 Cys-tRNA(Cys) + 5 His-tRNA(His) + 11 Tyr-tRNA(Tyr) + 45 Ala-tRNA(Ala) + 18 Asn-tRNA(Asn) + 20 Gln-tRNA(Gln) + 36 Gly-tRNA(Gly) + 36 Lys-tRNA(Lys) + 14 Phe-tRNA(Phe) + 9 Pro-tRNA(Pro) + 28 Ser-tRNA(Ser) + 19 Thr-tRNA(Thr) + 26 Asp-tRNA(Asp) + 14 s_0428 + 28 s_0748 → 1702 H+ + 851 ADP + 1702 phosphate + 851 GDP + 34 tRNA(Val), cytoplasmic + 28 tRNA(Ile), cytoplasmic + 36 tRNA(Leu), cytoplasmic + tRNA(Trp), cytoplasmic + 11 tRNA(Met), cytoplasmic + 6 tRNA(Cys), cytoplasmic + 5 tRNA(His), cytoplasmic + 11 tRNA(Tyr), cytoplasmic + 45 tRNA(Ala), cytoplasmic + 18 tRNA(Asn), cytoplasmic + 20 tRNA(Gln), cytoplasmic + 36 tRNA(Gly), cytoplasmic + 36 tRNA(Lys), cytoplasmic + 14 tRNA(Phe), cytoplasmic + 9 tRNA(Pro), cytoplasmic + 28 tRNA(Ser), cytoplasmic + 19 tRNA(Thr), cytoplasmic + 26 tRNA(Asp), cytoplasmic + KLMA 10336 peptide + 14 s_1583 + 28 s_1591 | cytoplasm | - | - | -
r_KLMA_10341_peptide_translation | 1959 ATP + 3918 H2O + 1959 GTP + 81 Val-tRNA(Val) + 62 Ile-tRNA(Ile) + 74 Leu-tRNA(Leu) + 13 Trp-tRNA(Trp) + 22 Met-tRNA(Met) + 10 Cys-tRNA(Cys) + 21 His-tRNA(His) + 29 Tyr-tRNA(Tyr) + 81 Ala-tRNA(Ala) + 40 Asn-tRNA(Asn) + 35 Gln-tRNA(Gln) + 81 Gly-tRNA(Gly) + 66 Lys-tRNA(Lys) + 32 Phe-tRNA(Phe) + 27 Pro-tRNA(Pro) + 67 Ser-tRNA(Ser) + 59 Thr-tRNA(Thr) + 60 Asp-tRNA(Asp) + 45 s_0428 + 74 s_0748 → 3918 H+ + 1959 ADP + 3918 phosphate + 1959 GDP + 81 tRNA(Val), cytoplasmic + 62 tRNA(Ile), cytoplasmic + 74 tRNA(Leu), cytoplasmic + 13 tRNA(Trp), cytoplasmic + 22 tRNA(Met), cytoplasmic + 10 tRNA(Cys), cytoplasmic + 21 tRNA(His), cytoplasmic + 29 tRNA(Tyr), cytoplasmic + 81 tRNA(Ala), cytoplasmic + 40 tRNA(Asn), cytoplasmic + 35 tRNA(Gln), cytoplasmic + 81 tRNA(Gly), cytoplasmic + 66 tRNA(Lys), cytoplasmic + 32 tRNA(Phe), cytoplasmic + 27 tRNA(Pro), cytoplasmic + 67 tRNA(Ser), cytoplasmic + 59 tRNA(Thr), cytoplasmic + 60 tRNA(Asp), cytoplasmic + KLMA 10341 peptide + 45 s_1583 + 74 s_1591 | cytoplasm | - | - | -
KLMA_10341 folding into c | KLMA 10341 peptide → KLMA 10341 folding | cytoplasm | - | - | -
r_0032_complex_formation | KLMA 60461 folding + KLMA 10341 folding → r 0032 complex | cytoplasm | - | - | -
r_0097_complex_formation | KLMA 60461 folding + KLMA 10341 folding → r 0097 complex | cytoplasm | - | - | -
KLMA_10341 Misfolding | KLMA 10341 folding → KLMA 10341 misfolding | cytoplasm | - | - | -
KLMA_10341 Misfolding | KLMA 10341 misfolding → KLMA 10341 subunit | cytoplasm | - | - | -
r_KLMA_10341_subunit_degradation | 1271 ATP + 1271 H2O + KLMA 10341 subunit → 1271 H+ + 1271 ADP + 1271 phosphate + 81 L-glycine + 67 L-serine + 74 L-glutamate + 35 L-glutamine + 60 L-aspartate + 81 L-alanine + 40 L-asparagine + 45 L-arginine + 59 L-threonine + 10 L-cysteine + 13 L-tryptophan + 22 L-methionine + 74 L-leucine + 81 L-valine + 62 L-isoleucine + 66 L-lysine + 27 L-proline + 21 L-histidine + 32 L-phenylalanine + 29 L-tyrosine | cytoplasm | - | - | -
r_KLMA_10342_peptide_translation | 815 ATP + 1630 H2O + 815 GTP + 25 Val-tRNA(Val) + 43 Ile-tRNA(Ile) + 39 Leu-tRNA(Leu) + 8 Trp-tRNA(Trp) + 11 Met-tRNA(Met) + 10 Cys-tRNA(Cys) + 16 His-tRNA(His) + 21 Tyr-tRNA(Tyr) + 24 Ala-tRNA(Ala) + 7 Asn-tRNA(Asn) + 8 Gln-tRNA(Gln) + 28 Gly-tRNA(Gly) + 17 Lys-tRNA(Lys) + 23 Phe-tRNA(Phe) + 22 Pro-tRNA(Pro) + 24 Ser-tRNA(Ser) + 23 Thr-tRNA(Thr) + 20 Asp-tRNA(Asp) + 21 s_0428 + 17 s_0748 → 1630 H+ + 815 ADP + 1630 phosphate + 815 GDP + 25 tRNA(Val), cytoplasmic + 43 tRNA(Ile), cytoplasmic + 39 tRNA(Leu), cytoplasmic + 8 tRNA(Trp), cytoplasmic + 11 tRNA(Met), cytoplasmic + 10 tRNA(Cys), cytoplasmic + 16 tRNA(His), cytoplasmic + 21 tRNA(Tyr), cytoplasmic + 24 tRNA(Ala), cytoplasmic + 7 tRNA(Asn), cytoplasmic + 8 tRNA(Gln), cytoplasmic + 28 tRNA(Gly), cytoplasmic + 17 tRNA(Lys), cytoplasmic + 23 tRNA(Phe), cytoplasmic + 22 tRNA(Pro), cytoplasmic + 24 tRNA(Ser), cytoplasmic + 23 tRNA(Thr), cytoplasmic + 20 tRNA(Asp), cytoplasmic + KLMA 10342 peptide + 21 s_1583 + 17 s_1591 | cytoplasm | - | - | -
KLMA_10342_Post_translation_PSTA_sec_RAC_complex | KLMA 10342 peptide → KLMA 10342 translocate 1 | cytoplasm | - | - | -
KLMA_10342_Post_translation_PSTA_sec_Ssa1_Ydj1_Snl1_complex | ATP + H2O + KLMA 10342 translocate 1 → H+ + ADP + phosphate + KLMA 10342 translocate 2 | cytoplasm | - | - | -
KLMA_10342_Post_translation_PSTA_sec_SEC61SEC63C_complex | KLMA 10342 translocate 2 → KLMA 10342 translocate 3 | cytoplasm | - | - | -
r_KLMA_10350_peptide_translation | 847 ATP + 1694 H2O + 847 GTP + 25 Val-tRNA(Val) + 18 Ile-tRNA(Ile) + 37 Leu-tRNA(Leu) + 10 Trp-tRNA(Trp) + 11 Met-tRNA(Met) + 9 Cys-tRNA(Cys) + 9 His-tRNA(His) + 27 Tyr-tRNA(Tyr) + 17 Ala-tRNA(Ala) + 22 Asn-tRNA(Asn) + 11 Gln-tRNA(Gln) + 18 Gly-tRNA(Gly) + 20 Lys-tRNA(Lys) + 31 Phe-tRNA(Phe) + 17 Pro-tRNA(Pro) + 36 Ser-tRNA(Ser) + 14 Thr-tRNA(Thr) + 31 Asp-tRNA(Asp) + 27 s_0428 + 33 s_0748 → 1694 H+ + 847 ADP + 1694 phosphate + 847 GDP + 25 tRNA(Val), cytoplasmic + 18 tRNA(Ile), cytoplasmic + 37 tRNA(Leu), cytoplasmic + 10 tRNA(Trp), cytoplasmic + 11 tRNA(Met), cytoplasmic + 9 tRNA(Cys), cytoplasmic + 9 tRNA(His), cytoplasmic + 27 tRNA(Tyr), cytoplasmic + 17 tRNA(Ala), cytoplasmic + 22 tRNA(Asn), cytoplasmic + 11 tRNA(Gln), cytoplasmic + 18 tRNA(Gly), cytoplasmic + 20 tRNA(Lys), cytoplasmic + 31 tRNA(Phe), cytoplasmic + 17 tRNA(Pro), cytoplasmic + 36 tRNA(Ser), cytoplasmic + 14 tRNA(Thr), cytoplasmic + 31 tRNA(Asp), cytoplasmic + KLMA 10350 peptide + 27 s_1583 + 33 s_1591 | cytoplasm | - | - | -
KLMA_10350 signal peptide recognition | KLMA 10350 peptide → KLMA 10350 translocate 1 | cytoplasm | - | - | -
KLMA_10350 signal peptide recognition | KLMA 10350 translocate 1 → KLMA 10350 translocate 2 | cytoplasm | - | - | -
Biding of KLMA_10350-SRPC-SRC to the translocator SEC61C SRCPC and SRC dissociation | 2 H2O + 2 GTP + KLMA 10350 translocate 2 → H+ + 2 phosphate + 2 GDP + KLMA 10350 translocate 3 | cytoplasm | - | - | -
Biding of KLMA_10350-SRPC-SRC to the translocator SEC61C alternative SRCPC and SRC dissociation | 2 H2O + 2 GTP + KLMA 10350 translocate 2 → H+ + 2 phosphate + 2 GDP + KLMA 10350 translocate 3 | cytoplasm | - | - | -
r_KLMA_10353_peptide_translation | 311 ATP + 622 H2O + 311 GTP + 12 Val-tRNA(Val) + 10 Ile-tRNA(Ile) + 8 Leu-tRNA(Leu) + 5 Trp-tRNA(Trp) + 6 Met-tRNA(Met) + 5 Cys-tRNA(Cys) + 3 His-tRNA(His) + Tyr-tRNA(Tyr) + 20 Ala-tRNA(Ala) + 5 Asn-tRNA(Asn) + 4 Gln-tRNA(Gln) + 22 Gly-tRNA(Gly) + 6 Lys-tRNA(Lys) + 9 Phe-tRNA(Phe) + 10 Pro-tRNA(Pro) + 6 Ser-tRNA(Ser) + 4 Thr-tRNA(Thr) + 5 Asp-tRNA(Asp) + 10 s_0428 + 4 s_0748 → 622 H+ + 311 ADP + 622 phosphate + 311 GDP + 12 tRNA(Val), cytoplasmic + 10 tRNA(Ile), cytoplasmic + 8 tRNA(Leu), cytoplasmic + 5 tRNA(Trp), cytoplasmic + 6 tRNA(Met), cytoplasmic + 5 tRNA(Cys), cytoplasmic + 3 tRNA(His), cytoplasmic + tRNA(Tyr), cytoplasmic + 20 tRNA(Ala), cytoplasmic + 5 tRNA(Asn), cytoplasmic + 4 tRNA(Gln), cytoplasmic + 22 tRNA(Gly), cytoplasmic + 6 tRNA(Lys), cytoplasmic + 9 tRNA(Phe), cytoplasmic + 10 tRNA(Pro), cytoplasmic + 6 tRNA(Ser), cytoplasmic + 4 tRNA(Thr), cytoplasmic + 5 tRNA(Asp), cytoplasmic + KLMA 10353 peptide + 10 s_1583 + 4 s_1591 | cytoplasm | - | - | -
KLMA_10353 signal peptide recognition | KLMA 10353 peptide → KLMA 10353 translocate 1 | cytoplasm | - | - | -
KLMA_10353 signal peptide recognition | KLMA 10353 translocate 1 → KLMA 10353 translocate 2 | cytoplasm | - | - | -
Biding of KLMA_10353-SRPC-SRC to the translocator SEC61C SRCPC and SRC dissociation | 2 H2O + 2 GTP + KLMA 10353 translocate 2 → H+ + 2 phosphate + 2 GDP + KLMA 10353 translocate 3 | cytoplasm | - | - | -
Biding of KLMA_10353-SRPC-SRC to the translocator SEC61C alternative SRCPC and SRC dissociation | 2 H2O + 2 GTP + KLMA 10353 translocate 2 → H+ + 2 phosphate + 2 GDP + KLMA 10353 translocate 3 | cytoplasm | - | - | -
r_KLMA_10370_peptide_translation | 879 ATP + 1758 H2O + 879 GTP + 29 Val-tRNA(Val) + 36 Ile-tRNA(Ile) + 47 Leu-tRNA(Leu) + 19 Trp-tRNA(Trp) + 13 Met-tRNA(Met) + 10 Cys-tRNA(Cys) + 11 His-tRNA(His) + 19 Tyr-tRNA(Tyr) + 27 Ala-tRNA(Ala) + 17 Asn-tRNA(Asn) + 15 Gln-tRNA(Gln) + 30 Gly-tRNA(Gly) + 18 Lys-tRNA(Lys) + 30 Phe-tRNA(Phe) + 13 Pro-tRNA(Pro) + 41 Ser-tRNA(Ser) + 26 Thr-tRNA(Thr) + 15 Asp-tRNA(Asp) + 15 s_0428 + 8 s_0748 → 1758 H+ + 879 ADP + 1758 phosphate + 879 GDP + 29 tRNA(Val), cytoplasmic + 36 tRNA(Ile), cytoplasmic + 47 tRNA(Leu), cytoplasmic + 19 tRNA(Trp), cytoplasmic + 13 tRNA(Met), cytoplasmic + 10 tRNA(Cys), cytoplasmic + 11 tRNA(His), cytoplasmic + 19 tRNA(Tyr), cytoplasmic + 27 tRNA(Ala), cytoplasmic + 17 tRNA(Asn), cytoplasmic + 15 tRNA(Gln), cytoplasmic + 30 tRNA(Gly), cytoplasmic + 18 tRNA(Lys), cytoplasmic + 30 tRNA(Phe), cytoplasmic + 13 tRNA(Pro), cytoplasmic + 41 tRNA(Ser), cytoplasmic + 26 tRNA(Thr), cytoplasmic + 15 tRNA(Asp), cytoplasmic + KLMA 10370 peptide + 15 s_1583 + 8 s_1591 | cytoplasm | - | - | -
KLMA_10370 signal peptide recognition | KLMA 10370 peptide → KLMA 10370 translocate 1 | cytoplasm | - | - | -
KLMA_10370 signal peptide recognition | KLMA 10370 translocate 1 → KLMA 10370 translocate 2 | cytoplasm | - | - | -
Biding of KLMA_10370-SRPC-SRC to the translocator SEC61C SRCPC and SRC dissociation | 2 H2O + 2 GTP + KLMA 10370 translocate 2 → H+ + 2 phosphate + 2 GDP + KLMA 10370 translocate 3 | cytoplasm | - | - | -
Biding of KLMA_10370-SRPC-SRC to the translocator SEC61C alternative SRCPC and SRC dissociation | 2 H2O + 2 GTP + KLMA 10370 translocate 2 → H+ + 2 phosphate + 2 GDP + KLMA 10370 translocate 3 | cytoplasm | - | - | -
r_KLMA_10383_peptide_translation | 1427 ATP + 2854 H2O + 1427 GTP + 34 Val-tRNA(Val) + 40 Ile-tRNA(Ile) + 47 Leu-tRNA(Leu) + 6 Trp-tRNA(Trp) + 21 Met-tRNA(Met) + 18 Cys-tRNA(Cys) + 12 His-tRNA(His) + 26 Tyr-tRNA(Tyr) + 34 Ala-tRNA(Ala) + 41 Asn-tRNA(Asn) + 35 Gln-tRNA(Gln) + 39 Gly-tRNA(Gly) + 89 Lys-tRNA(Lys) + 28 Phe-tRNA(Phe) + 24 Pro-tRNA(Pro) + 43 Ser-tRNA(Ser) + 36 Thr-tRNA(Thr) + 33 Asp-tRNA(Asp) + 34 s_0428 + 73 s_0748 → 2854 H+ + 1427 ADP + 2854 phosphate + 1427 GDP + 34 tRNA(Val), cytoplasmic + 40 tRNA(Ile), cytoplasmic + 47 tRNA(Leu), cytoplasmic + 6 tRNA(Trp), cytoplasmic + 21 tRNA(Met), cytoplasmic + 18 tRNA(Cys), cytoplasmic + 12 tRNA(His), cytoplasmic + 26 tRNA(Tyr), cytoplasmic + 34 tRNA(Ala), cytoplasmic + 41 tRNA(Asn), cytoplasmic + 35 tRNA(Gln), cytoplasmic + 39 tRNA(Gly), cytoplasmic + 89 tRNA(Lys), cytoplasmic + 28 tRNA(Phe), cytoplasmic + 24 tRNA(Pro), cytoplasmic + 43 tRNA(Ser), cytoplasmic + 36 tRNA(Thr), cytoplasmic + 33 tRNA(Asp), cytoplasmic + KLMA 10383 peptide + 34 s_1583 + 73 s_1591 | cytoplasm | - | - | -
r_KLMA_10386_peptide_translation | 1109 ATP + 2218 H2O + 1109 GTP + 42 Val-tRNA(Val) + 51 Ile-tRNA(Ile) + 72 Leu-tRNA(Leu) + 9 Trp-tRNA(Trp) + 26 Met-tRNA(Met) + 8 Cys-tRNA(Cys) + 7 His-tRNA(His) + 24 Tyr-tRNA(Tyr) + 26 Ala-tRNA(Ala) + 26 Asn-tRNA(Asn) + 9 Gln-tRNA(Gln) + 35 Gly-tRNA(Gly) + 22 Lys-tRNA(Lys) + 34 Phe-tRNA(Phe) + 19 Pro-tRNA(Pro) + 57 Ser-tRNA(Ser) + 31 Thr-tRNA(Thr) + 14 Asp-tRNA(Asp) + 21 s_0428 + 21 s_0748 → 2218 H+ + 1109 ADP + 2218 phosphate + 1109 GDP + 42 tRNA(Val), cytoplasmic + 51 tRNA(Ile), cytoplasmic + 72 tRNA(Leu), cytoplasmic + 9 tRNA(Trp), cytoplasmic + 26 tRNA(Met), cytoplasmic + 8 tRNA(Cys), cytoplasmic + 7 tRNA(His), cytoplasmic + 24 tRNA(Tyr), cytoplasmic + 26 tRNA(Ala), cytoplasmic + 26 tRNA(Asn), cytoplasmic + 9 tRNA(Gln), cytoplasmic + 35 tRNA(Gly), cytoplasmic + 22 tRNA(Lys), cytoplasmic + 34 tRNA(Phe), cytoplasmic + 19 tRNA(Pro), cytoplasmic + 57 tRNA(Ser), cytoplasmic + 31 tRNA(Thr), cytoplasmic + 14 tRNA(Asp), cytoplasmic + KLMA 10386 peptide + 21 s_1583 + 21 s_1591 | cytoplasm | - | - | -
KLMA_10386_Post_translation_PSTA_sec_RAC_complex | KLMA 10386 peptide → KLMA 10386 translocate 1 | cytoplasm | - | - | -
KLMA_10386_Post_translation_PSTA_sec_Ssa1_Ydj1_Snl1_complex | ATP + H2O + KLMA 10386 translocate 1 → H+ + ADP + phosphate + KLMA 10386 translocate 2 | cytoplasm | - | - | -
KLMA_10386_Post_translation_PSTA_sec_SEC61SEC63C_complex | KLMA 10386 translocate 2 → KLMA 10386 translocate 3 | cytoplasm | - | - | -
r_KLMA_10389_peptide_translation | 701 ATP + 1402 H2O + 701 GTP + 21 Val-tRNA(Val) + 25 Ile-tRNA(Ile) + 39 Leu-tRNA(Leu) + 4 Trp-tRNA(Trp) + 6 Met-tRNA(Met) + 6 Cys-tRNA(Cys) + 5 His-tRNA(His) + 21 Tyr-tRNA(Tyr) + 24 Ala-tRNA(Ala) + 14 Asn-tRNA(Asn) + 12 Gln-tRNA(Gln) + 18 Gly-tRNA(Gly) + 31 Lys-tRNA(Lys) + 16 Phe-tRNA(Phe) + 11 Pro-tRNA(Pro) + 17 Ser-tRNA(Ser) + 10 Thr-tRNA(Thr) + 27 Asp-tRNA(Asp) + 14 s_0428 + 29 s_0748 → 1402 H+ + 701 ADP + 1402 phosphate + 701 GDP + 21 tRNA(Val), cytoplasmic + 25 tRNA(Ile), cytoplasmic + 39 tRNA(Leu), cytoplasmic + 4 tRNA(Trp), cytoplasmic + 6 tRNA(Met), cytoplasmic + 6 tRNA(Cys), cytoplasmic + 5 tRNA(His), cytoplasmic + 21 tRNA(Tyr), cytoplasmic + 24 tRNA(Ala), cytoplasmic + 14 tRNA(Asn), cytoplasmic + 12 tRNA(Gln), cytoplasmic + 18 tRNA(Gly), cytoplasmic + 31 tRNA(Lys), cytoplasmic + 16 tRNA(Phe), cytoplasmic + 11 tRNA(Pro), cytoplasmic + 17 tRNA(Ser), cytoplasmic + 10 tRNA(Thr), cytoplasmic + 27 tRNA(Asp), cytoplasmic + KLMA 10389 peptide + 14 s_1583 + 29 s_1591 | cytoplasm | - | - | -
KLMA_10389 folding into c | KLMA 10389 peptide → KLMA 10389 folding | cytoplasm | - | - | -
r_1056_2_complex_formation | KLMA 10389 folding → r 1056 2 complex | cytoplasm | - | - | -
r_1057_2_complex_formation | KLMA 10389 folding → r 1057 2 complex | cytoplasm | - | - | -
KLMA_10389 Misfolding | KLMA 10389 folding → KLMA 10389 misfolding | cytoplasm | - | - | -
KLMA_10389 Misfolding | KLMA 10389 misfolding → KLMA 10389 subunit | cytoplasm | - | - | -
r_KLMA_10389_subunit_degradation | 453 ATP + 453 H2O + KLMA 10389 subunit → 453 H+ + 453 ADP + 453 phosphate + 18 L-glycine + 17 L-serine + 29 L-glutamate + 12 L-glutamine + 27 L-aspartate + 24 L-alanine + 14 L-asparagine + 14 L-arginine + 10 L-threonine + 6 L-cysteine + 4 L-tryptophan + 6 L-methionine + 39 L-leucine + 21 L-valine + 25 L-isoleucine + 31 L-lysine + 11 L-proline + 5 L-histidine + 16 L-phenylalanine + 21 L-tyrosine | cytoplasm | - | - | -
r_KLMA_10394_peptide_translation | 1183 ATP + 2366 H2O + 1183 GTP + 43 Val-tRNA(Val) + 50 Ile-tRNA(Ile) + 56 Leu-tRNA(Leu) + 14 Trp-tRNA(Trp) + 13 Met-tRNA(Met) + 9 Cys-tRNA(Cys) + 4 His-tRNA(His) + 20 Tyr-tRNA(Tyr) + 66 Ala-tRNA(Ala) + 18 Asn-tRNA(Asn) + 14 Gln-tRNA(Gln) + 56 Gly-tRNA(Gly) + 29 Lys-tRNA(Lys) + 43 Phe-tRNA(Phe) + 22 Pro-tRNA(Pro) + 46 Ser-tRNA(Ser) + 25 Thr-tRNA(Thr) + 19 Asp-tRNA(Asp) + 22 s_0428 + 22 s_0748 → 2366 H+ + 1183 ADP + 2366 phosphate + 1183 GDP + 43 tRNA(Val), cytoplasmic + 50 tRNA(Ile), cytoplasmic + 56 tRNA(Leu), cytoplasmic + 14 tRNA(Trp), cytoplasmic + 13 tRNA(Met), cytoplasmic + 9 tRNA(Cys), cytoplasmic + 4 tRNA(His), cytoplasmic + 20 tRNA(Tyr), cytoplasmic + 66 tRNA(Ala), cytoplasmic + 18 tRNA(Asn), cytoplasmic + 14 tRNA(Gln), cytoplasmic + 56 tRNA(Gly), cytoplasmic + 29 tRNA(Lys), cytoplasmic + 43 tRNA(Phe), cytoplasmic + 22 tRNA(Pro), cytoplasmic + 46 tRNA(Ser), cytoplasmic + 25 tRNA(Thr), cytoplasmic + 19 tRNA(Asp), cytoplasmic + KLMA 10394 peptide + 22 s_1583 + 22 s_1591 | cytoplasm | - | - | -
KLMA_10394_Post_translation_PSTA_sec_RAC_complex | KLMA 10394 peptide → KLMA 10394 translocate 1 | cytoplasm | - | - | -
KLMA_10394_Post_translation_PSTA_sec_Ssa1_Ydj1_Snl1_complex | ATP + H2O + KLMA 10394 translocate 1 → H+ + ADP + phosphate + KLMA 10394 translocate 2 | cytoplasm | - | - | -
KLMA_10394_Post_translation_PSTA_sec_SEC61SEC63C_complex | KLMA 10394 translocate 2 → KLMA 10394 translocate 3 | cytoplasm | - | - | -
r_KLMA_10402_peptide_translation | 1549 ATP + 3098 H2O + 1549 GTP + 45 Val-tRNA(Val) + 47 Ile-tRNA(Ile) + 76 Leu-tRNA(Leu) + 9 Trp-tRNA(Trp) + 16 Met-tRNA(Met) + 8 Cys-tRNA(Cys) + 17 His-tRNA(His) + 24 Tyr-tRNA(Tyr) + 37 Ala-tRNA(Ala) + 46 Asn-tRNA(Asn) + 28 Gln-tRNA(Gln) + 41 Gly-tRNA(Gly) + 59 Lys-tRNA(Lys) + 32 Phe-tRNA(Phe) + 33 Pro-tRNA(Pro) + 85 Ser-tRNA(Ser) + 45 Thr-tRNA(Thr) + 38 Asp-tRNA(Asp) + 41 s_0428 + 47 s_0748 → 3098 H+ + 1549 ADP + 3098 phosphate + 1549 GDP + 45 tRNA(Val), cytoplasmic + 47 tRNA(Ile), cytoplasmic + 76 tRNA(Leu), cytoplasmic + 9 tRNA(Trp), cytoplasmic + 16 tRNA(Met), cytoplasmic + 8 tRNA(Cys), cytoplasmic + 17 tRNA(His), cytoplasmic + 24 tRNA(Tyr), cytoplasmic + 37 tRNA(Ala), cytoplasmic + 46 tRNA(Asn), cytoplasmic + 28 tRNA(Gln), cytoplasmic + 41 tRNA(Gly), cytoplasmic + 59 tRNA(Lys), cytoplasmic + 32 tRNA(Phe), cytoplasmic + 33 tRNA(Pro), cytoplasmic + 85 tRNA(Ser), cytoplasmic + 45 tRNA(Thr), cytoplasmic + 38 tRNA(Asp), cytoplasmic + KLMA 10402 peptide + 41 s_1583 + 47 s_1591 | cytoplasm | - | - | -
KLMA_10402_Post_translation_PSTA_sec_RAC_complex | KLMA 10402 peptide → KLMA 10402 translocate 1 | cytoplasm | - | - | -
KLMA_10402_Post_translation_PSTA_sec_Ssa1_Ydj1_Snl1_complex | ATP + H2O + KLMA 10402 translocate 1 → H+ + ADP + phosphate + KLMA 10402 translocate 2 | cytoplasm | - | - | -
KLMA_10402_Post_translation_PSTA_sec_SEC61SEC63C_complex | KLMA 10402 translocate 2 → KLMA 10402 translocate 3 | cytoplasm | - | - | -